One subsystem of AGORA2 Staphylococcus aureus M0565, a genome-scale metabolic model of Staphylococcus aureus M0565, version 2.01: 11 reactions and 12 genes.

reaction | equation | compartment | EC | gene rule | PMID
adenylsuccinate lyase | N6-(1,2-Dicarboxyethyl)-AMP ⇌ AMP + Fumarate | cytosol | 4.3.2.2 | U1W_RS13385 | -
adenylosuccinate lyase | (S)-2-[5-Amino-1-(5-phospho-D-ribosyl)imidazole-4-carboxamido]succinate ⇌ 5-Amino-1-(5-Phospho-D-ribosyl)imidazole-4-carboxamide + Fumarate | cytosol | 4.3.2.2 | U1W_RS13385 | -
Phosphoribosylaminoimidazolecarboxamide Formyltransferase | 10-Formyltetrahydrofolate + 5-Amino-1-(5-Phospho-D-ribosyl)imidazole-4-carboxamide ⇌ 5-Formamido-1-(5-phospho-D-ribosyl)imidazole-4-carboxamide + 5,6,7,8-Tetrahydrofolate | cytosol | 2.1.2.3 | 1158687.3.956_12.peg | -
IMP Cyclohydrolase | H2O + IMP ⇌ 5-Formamido-1-(5-phospho-D-ribosyl)imidazole-4-carboxamide | cytosol | 2.1.2.3, 3.5.4.10 | 1158687.3.956_12.peg | -
Glutamine Phosphoribosyldiphosphate Amidotransferase | L-glutamine + H2O + 5-Phospho-alpha-D-ribose 1-diphosphate → L-glutamate + Diphosphate + 5-Phospho-beta-D-ribosylamine | cytosol | 2.4.2.14 | 1158687.3.953.peg | -
phosphoribosylglycinamide synthetase | ATP + Glycine + 5-Phospho-beta-D-ribosylamine → ADP + N1-(5-Phospho-D-ribosyl)glycinamide + H+ + phosphate | cytosol | 6.3.4.13 | 1158687.3.957.peg | -
phosphoribosylglycinamide formyltransferase, irreversible | 10-Formyltetrahydrofolate + N1-(5-Phospho-D-ribosyl)glycinamide → N2-Formyl-N1-(5-phospho-D-ribosyl)glycinamide + H+ + 5,6,7,8-Tetrahydrofolate | cytosol | 2.1.2.2 | 1158687.3.955_3.peg | -
Phosphoribosylformylglycinamidine Synthase | ATP + N2-Formyl-N1-(5-phospho-D-ribosyl)glycinamide + L-glutamine + H2O → ADP + 2-(Formamido)-N1-(5-phospho-D-ribosyl)acetamidine + L-glutamate + H+ + phosphate | cytosol | 6.3.5.3 | 1158687.3.950_7.peg or 1158687.3.951_6.peg or 1158687.3.952_5.peg | -
phosphoribosylaminoimidazole synthase | ATP + 2-(Formamido)-N1-(5-phospho-D-ribosyl)acetamidine → ADP + 5-amino-1-(5-phospho-D-ribosyl)imidazole + 2 H+ + phosphate | cytosol | 6.3.3.1 | 1158687.3.954_8.peg | -
Phosphoribosylaminoimidazole carboxylase | 5-amino-1-(5-phospho-D-ribosyl)imidazole + ATP + Bicarbonate → 5-amino-1-(5-phospho-D-ribosyl)imidazole-4-carboxylate + ADP + H+ + phosphate | cytosol | 4.1.1.21 | 1158687.3.947_22.peg or 1158687.3.948_15.peg | -
phosphoribosylaminoimidazolesuccinocarboxamide synthase | 5-amino-1-(5-phospho-D-ribosyl)imidazole-4-carboxylate + L-aspartate + ATP → (S)-2-[5-Amino-1-(5-phospho-D-ribosyl)imidazole-4-carboxamido]succinate + ADP + H+ + phosphate | cytosol | 6.3.2.6 | 1158687.3.949_10.peg | -

Subsystem: Purine synthesis